Lactobacillus silagei JCM 19001 strain IWT126 (Tjmoutinho/Lactobacillus): Fatty acid biosynthesis
Organism: Secundilactobacillus silagei JCM 19001
18 reactions and 4 genes.
The model file names no subsystems; reactions are grouped by the subsystem or pathway that their identifiers have in BiGG, VMH, KEGG or MetaCyc, so a group may be only a fragment of its pathway.

reaction | equation | compartment | EC | gene rule | PMID
Dodecanoyl-[acyl-carrier protein]:malonyl-CoA C-acyltransferase(decarboxylating, oxoacyl- and enoyl-reducing) | NADH + 2 H+ + (2E)-Dodecenoyl-[acp] -> NAD + Dodecanoyl-ACP | cytosol | 1.3.1.9, 2.3.1.86 | 1302250_._4_._peg_._623 | -
dodecanoyl-[acyl-carrier-protein]:malonyl-[acyl-carrier-protein] C-acyltransferase (decarboxylating) | Dodecanoyl-ACP + Malonyl-acyl-carrierprotein- -> CO2 + 3-oxotetradecanoyl-acp + ACP | cytosol | 2.3.1.179, 2.3.1.180, 2.3.1.41 | 1302250_._4_._peg_._1187 and 1302250_._4_._peg_._1192 | -
[Acyl-carrier-protein] acetyltransferase | CoA + H+ + hexadecanoyl-acp <-> Palmitoyl-CoA + ACP | cytosol | - | 1302250_._4_._peg_._1189 | -
Malonyl-CoA:[acyl-carrier-protein] S-malonyltransferase | H+ + Malonyl-CoA + ACP <-> CoA + Malonyl-acyl-carrierprotein- | cytosol | 2.3.1.39, 2.3.1.85, 2.3.1.86 | 1302250_._4_._peg_._1189 | -
butyryl-[acyl-carrier protein]:malonyl-[acyl-carrier-protein] C-acyltransferase (decarboxylating) | Butyryl-ACP + Malonyl-acyl-carrierprotein- -> CO2 + 3-Oxohexanoyl-[acp] + ACP | cytosol | 2.3.1.179, 2.3.1.180, 2.3.1.41 | 1302250_._4_._peg_._1187 and 1302250_._4_._peg_._1192 | -
acetyl-CoA:[acyl-carrier-protein] S-acetyltransferase | Acetyl-CoA + ACP <-> CoA + Acetyl-ACP | cytosol | 2.3.1.179, 2.3.1.180, 2.3.1.38 | 1302250_._4_._peg_._1187 and 1302250_._4_._peg_._1192 | -
Acyl-[acyl-carrier-protein]:malonyl-[acyl-carrier-protein] C-acyltransferase (decarboxylating) | Malonyl-acyl-carrierprotein- + Acetyl-ACP -> CO2 + Acetoacetyl-ACP + ACP | cytosol | 2.3.1.179, 2.3.1.180, 2.3.1.41 | 1302250_._4_._peg_._1187 and 1302250_._4_._peg_._1192 | -
hexanoyl-[acyl-carrier protein]:malonyl-[acyl-carrier-protein] C-acyltransferase (decarboxylating) | H+ + Hexanoyl-ACP + Malonyl-acyl-carrierprotein- -> CO2 + 3-oxooctanoyl-acp + ACP | cytosol | 2.3.1.179, 2.3.1.180, 2.3.1.41 | 1302250_._4_._peg_._1187 and 1302250_._4_._peg_._1192 | -
Decanoyl-[acyl-carrier protein]:malonyl-[acyl-carrier-protein] C-acyltransferase (decarboxylating) | Decanoyl-ACP + Malonyl-acyl-carrierprotein- -> CO2 + 3-oxododecanoyl-acp + ACP | cytosol | 2.3.1.179, 2.3.1.180, 2.3.1.41 | 1302250_._4_._peg_._1187 and 1302250_._4_._peg_._1192 | -
Tetradecanoyl-[acyl-carrier protein]:malonyl-[acyl-carrier-protein] C-acyltransferase (decarboxylating) | Myristoyl-ACP + Malonyl-acyl-carrierprotein- -> CO2 + 3-oxohexadecanoyl-acp + ACP | cytosol | 2.3.1.179, 2.3.1.180, 2.3.1.41 | 1302250_._4_._peg_._1187 and 1302250_._4_._peg_._1192 | -
Octanoyl-[acyl-carrier protein]:malonyl-[acyl-carrier-protein] C-acyltransferase (decarboxylating) | Octanoyl-ACP + Malonyl-acyl-carrierprotein- -> CO2 + 3-oxodecanoyl-acp + ACP | cytosol | 2.3.1.179, 2.3.1.180, 2.3.1.41 | 1302250_._4_._peg_._1187 and 1302250_._4_._peg_._1192 | -
Decanoyl-[acyl-carrier protein]:malonyl-CoA C-acyltransferase(decarboxylating, oxoacyl- and enoyl-reducing) | NADH + 2 H+ + (2E)-Decenoyl-[acp] -> NAD + Decanoyl-ACP | cytosol | 1.3.1.9, 2.3.1.86 | 1302250_._4_._peg_._623 | -
Butyryl-[acyl-carrier protein]:malonyl-CoA C-acyltransferase(decarboxylating, oxoacyl- and enoyl-reducing) | NADH + 2 H+ + But-2-enoyl-[acyl-carrier protein] -> NAD + Butyryl-ACP | cytosol | 1.3.1.9, 2.3.1.86 | 1302250_._4_._peg_._623 | -
rxn07579 | NADH + H+ + (2E)-Octadecenoyl-[acp] <-> NAD + Stearoyl-[acyl-carrier protein] | cytosol | 1.3.1.-, 1.3.1.9 | 1302250_._4_._peg_._623 | -
Octanoyl-[acyl-carrier protein]:malonyl-CoA C-acyltransferase(decarboxylating, oxoacyl- and enoyl-reducing) | NADH + H+ + (2E)-Octenoyl-[acp] -> NAD + Octanoyl-ACP | cytosol | 1.3.1.9, 2.3.1.86 | 1302250_._4_._peg_._623 | -
Hexadecanoyl-[acyl-carrier protein]:malonyl-CoA C-acyltransferase(decarboxylating, oxoacyl- and enoyl-reducing) | NADH + H+ + (2E)-Hexadecenoyl-[acp] -> NAD + hexadecanoyl-acp | cytosol | 1.3.1.9, 2.3.1.86 | 1302250_._4_._peg_._623 | -
Tetradecanoyl-[acyl-carrier protein]:malonyl-CoA C-acyltransferase(decarboxylating, oxoacyl- and enoyl-reducing) | NADH + 2 H+ + (2E)-Tetradecenoyl-[acp] -> NAD + Myristoyl-ACP | cytosol | 1.3.1.9, 2.3.1.86 | 1302250_._4_._peg_._623 | -
Hexanoyl-[acyl-carrier protein]:malonyl-CoA C-acyltransferase(decarboxylating, oxoacyl- and enoyl-reducing) | NADH + H+ + (2E)-Hexenoyl-[acp] -> NAD + Hexanoyl-ACP | cytosol | 1.3.1.9, 2.3.1.86 | 1302250_._4_._peg_._623 | -